Organism: Mus musculus
Category: Metabolite Pathway / Metabolic
Propagated by homology from SMP0034121

## Description
A triglyceride (TG, triacylglycerol, TAG, or triacylglyceride) is an ester derived from glycerol and three fatty acids. Triglycerides are the main constituents of body fat in humans and other animals, as well as vegetable fat. They are also present in the blood to enable the bidirectional transference of adipose fat and blood glucose from the liver, and are a major component of human skin oils (Wikipedia). De novo biosynthesis of triglycerides is also known as the phosphatidic acid pathway, and it is mainly associated with the liver and adipose tissue. All membrane-localized enzymes are coloured dark green in the image. First, dihydroxyacetone phosphate (or glycerone phosphate) from glycolysis is used by the cytosolic enzyme glycerol-3-phosphate dehydrogenase [NAD(+)] to synthesize sn-glycerol 3-phosphate. Second, the mitochondrial outer membrane enzyme glycerol-3-phosphate acyltransferase esterifies an acyl-group to the sn-1 position of sn-glycerol 3-phosphate to form 1-acyl-sn-glycerol 3-phosphate (lysophosphatidic acid or LPA). The next three steps are localized to the endoplasmic reticulum membrane. The enzyme 1-acyl-sn-glycerol-3-phosphate acyltransferase converts LPA into phosphatidic acid (1,2-diacyl-sn-glycerol 3-phosphate) by esterifying an acyl-group to the sn-2 position of the glycerol backbone. Next, magnesium-dependent phosphatidate phosphatase catalyzes the conversion of phosphatidic acid into diacylglycerol. Last, the enzyme diacylglycerol O-acyltransferase synthesizes triacylglycerol from diacylglycerol and a fatty acyl-CoA.

## Proteins
Diacylglycerol O-acyltransferase 1 (Dgat1, Q9Z2A7); Glycerol-3-phosphate acyltransferase 1, mitochondrial (Gpam, Q61586); Phosphatidate phosphatase LPIN1 (Lpin1, Q91ZP3); 1-acyl-sn-glycerol-3-phosphate acyltransferase beta (Agpat2, Q8K3K7); Glycerol-3-phosphate dehydrogenase [NAD(+)], cytoplasmic (Gpd1, P13707)

## Metabolites
Coenzyme A; DG(20:0/i-13:0/0:0); Dihydroxyacetone phosphate; Eicosanoyl-CoA; Glycerol 3-phosphate; Hydrogen Ion; Isoheptadecanoyl-CoA; Isotridecanoyl-CoA; LPA(20:0/0:0); NAD; NADH; PA(20:0/i-13:0); Phosphate; TG(20:0/i-13:0/i-17:0); Water

## Reactions
1. NADH + Dihydroxyacetone phosphate + Hydrogen Ion => NAD + Glycerol 3-phosphate; catalyst: Glycerol-3-phosphate dehydrogenase [NAD(+)], cytoplasmic (Gpd1)
2. Eicosanoyl-CoA + Glycerol 3-phosphate => Coenzyme A + LPA(20:0/0:0); catalyst: Glycerol-3-phosphate acyltransferase 1, mitochondrial (Gpam)
3. Transport: LPA(20:0/0:0) [Mitochondrial Outer Membrane] => LPA(20:0/0:0) [Endoplasmic Reticulum Membrane]
4. LPA(20:0/0:0) + Isotridecanoyl-CoA => Coenzyme A + PA(20:0/i-13:0); catalyst: 1-acyl-sn-glycerol-3-phosphate acyltransferase beta (Agpat2)
5. Water + PA(20:0/i-13:0) => DG(20:0/i-13:0/0:0) + Phosphate; catalyst: Phosphatidate phosphatase LPIN1 (Lpin1)
6. DG(20:0/i-13:0/0:0) + Isoheptadecanoyl-CoA => Coenzyme A + TG(20:0/i-13:0/i-17:0); catalyst: Diacylglycerol O-acyltransferase 1 (Dgat1)

## Linked pathways
Glycolysis via Dihydroxyacetone phosphate

## References
PMID 8944226, PMID 3027100, PMID 3755721, PMID 3015943, PMID 11792863, PMID 11138012, PMID 16141072

Pathway: De Novo Triacylglycerol Biosynthesis TG(20:0/i-13:0/i-17:0) (SMP0102063, PW103103)